Valine, leucine and isoleucine biosynthesis in Megamonas hypermegale
Subsystem of 158847.0 (lanl/friendlyNets), a genome-scale metabolic model of Megamonas hypermegale. It holds 10 reactions and 8 genes.
The model file names no subsystems; reactions are grouped by the subsystem or pathway that their identifiers have in BiGG, VMH, KEGG or MetaCyc, so a group may be only a fragment of its pathway.

reaction | equation | compartment | EC | gene rule | PMID
acetyl-CoA:3-methyl-2-oxobutanoate C-acetyltransferase (thioester-hydrolysing, carboxymethyl-forming) | H2O + Acetyl-CoA + 3-Methyl-2-oxobutanoate -> 2-Isopropylmalate + CoA + H+ | cytosol | 2.3.3.13, 4.1.3.12 | SNV05442.1 | -
2-Isopropylmalate hydro-lyase | 2-Isopropylmalate <-> H2O + 2-Isopropylmaleate | cytosol | 4.2.1.33 | SNV05432.1 or SNV05426.1 or (SNV05426.1 and SNV05432.1) | -
3-Isopropylmalate hydro-lyase | 3-Isopropylmalate <-> 2-Isopropylmaleate + H2O | cytosol | 4.2.1.33 | SNV05432.1 or SNV05426.1 or (SNV05426.1 and SNV05432.1) | -
(R)-2,3-Dihydroxy-3-methylpentanoate:NADP+ oxidoreductase (isomerizing) | 2,3-Dihydroxy-3-methylvalerate + NADP <-> (R)-3-Hydroxy-3-methyl-2-oxopentanoate + NADPH + H+ | cytosol | 1.1.1.86 | SNU99121.1 | -
3-Isopropylmalate:NAD+ oxidoreductase | NAD + 3-Isopropylmalate <-> 2-isopropyl-3-oxosuccinate + NADH + H+ | cytosol | 1.1.1.85 | SNV05420.1 | -
2-Oxo-4-methyl-3-carboxypentanoate decarboxylation | H+ + 2-isopropyl-3-oxosuccinate -> CO2 + 4MOP | cytosol | - | - | -
(R)-2,3-Dihydroxy-3-methylpentanoate hydro-lyase | 2,3-Dihydroxy-3-methylvalerate -> H2O + 3MOP | cytosol | 4.2.1.9 | SNV05447.1 | -
(2R,3S)-3-methylmalate:NAD+ oxidoreductase | NADH + CO2 + 2-Oxobutyrate <-> D-erythro-3-Methylmalate + NAD | cytosol | 1.1.1.85 | SNV05420.1 | -
(R)-2,3-Dihydroxy-3-methylbutanoate:NADP+ oxidoreductase (isomerizing) | NADP + 2,3-Dihydroxy-isovalerate <-> 2-Oxo-3-hydroxyisovalerate + NADPH + H+ | cytosol | 1.1.1.86 | SNU99121.1 | -
pyruvate:2-oxobutanoate acetaldehydetransferase (decarboxylating) | Pyruvate + H+ + 2-Oxobutyrate -> 2-Aceto-2-hydroxybutanoate + CO2 | cytosol | 2.2.1.6 | SNU99127.1 or SNU99132.1 | -